AGORA 1.03 Bacillus thuringiensis serovar thuringiensis str. T01001: Pentose phosphate pathway
Organism: Bacillus thuringiensis serovar thuringiensis str. T01001
22 reactions and 28 genes.

reaction | equation | compartment | EC | gene rule | PMID
DRBK: Deoxyribokinase | ATP + 2-deoxy-D-ribose → 2-deoxy-D-ribose 5-phosphate(2-) + ADP + proton | cytosol | 2.7.1.15 | g.2101.peg.1154 | -
DRPAr: 2-Deoxy-D-ribose-5-phosphate acetaldehyde-lyase | 2-deoxy-D-ribose 5-phosphate(2-) ⇌ acetaldehyde + Glyceraldehyde 3-phosphate | cytosol | - | g.2101.peg.2607 | -
TALA: Transaldolase | Glyceraldehyde 3-phosphate + Sedoheptulose 7-phosphate ⇌ D-Erythrose 4-phosphate + D-Fructose 6-phosphate | cytosol | 2.2.1.2 | 527025.3.peg.2129 or 527025.3.peg.5018 | -
FBA3: Sedoheptulose 1,7-bisphosphate D-glyceraldehyde-3-phosphate-lyase | Sedoheptulose 1,7-bisphosphate ⇌ Dihydroxyacetone phosphate + D-Erythrose 4-phosphate | cytosol | 4.1.2, 4.1.2.13 | g.2101.peg.4022 | -
TKT2: Transketolase | D-Erythrose 4-phosphate + D-xylulose 5-phosphate(2-) ⇌ D-Fructose 6-phosphate + Glyceraldehyde 3-phosphate | cytosol | 2.2.1.1 | 527025.3.peg.5016 or 527025.3.peg.5321 | -
TKT1: Transketolase | alpha-D-Ribose 5-phosphate + D-xylulose 5-phosphate(2-) ⇌ Glyceraldehyde 3-phosphate + Sedoheptulose 7-phosphate | cytosol | 2.2.1.1 | 527025.3.peg.5016 or 527025.3.peg.5321 | -
PFK_3: ATPSedoheptulose 7-phosphate 1-phosphotransferase | ATP + Sedoheptulose 7-phosphate → ADP + proton + Sedoheptulose 1,7-bisphosphate | cytosol | 2.7.1, 2.7.1.11 | g.2101.peg.5275 or g.2101.peg.6131 | -
r0570: 2-Deoxy-D-Ribose 1-Phosphate 1, 5-Phosphomutase Ec:5.4.2.7 | 2-Deoxy-D-ribose 1-phosphate ⇌ 2-deoxy-D-ribose 5-phosphate(2-) | cytosol | - | g.2101.peg.5044 or g.2101.peg.3487 | -
G6PBDH: beta-D-Glucose-6-phosphateNADP+ 1-oxoreductase | beta-D-glucose 6-phosphate + Nicotinamide adenine dinucleotide phosphate ⇌ 6-phospho-D-glucono-1,5-lactone + proton + Nicotinamide adenine dinucleotide phosphate - reduced | cytosol | 1.1.1.363, 1.1.1.49 | 527025.3.peg.5015 | -
G6PDH2r: Glucose 6-Phosphate Dehydrogenase | D-Glucose 6-phosphate + Nicotinamide adenine dinucleotide phosphate ⇌ 6-phospho-D-glucono-1,5-lactone + proton + Nicotinamide adenine dinucleotide phosphate - reduced | cytosol | 1.1.1.363, 1.1.1.49 | 527025.3.peg.5015 | -
GNOX: beta-D-Glucose:NAD+ 1-oxoreductase | beta D-glucose + Nicotinamide adenine dinucleotide ⇌ Gluconolactone + proton + Nicotinamide adenine dinucleotide - reduced | cytosol | - | 527025.3.peg.31 or 527025.3.peg.5702 | -
G15LACH: D-Glucono-1,5-lactone lactonohydrolase | Gluconolactone + Water ⇌ D-gluconate + proton | cytosol | - | 527025.3.peg.1716 or 527025.3.peg.4183 | -
GNK: gluconokinase | ATP + D-gluconate → 6-Phospho-D-gluconate + ADP + proton | cytosol | 2.7.1.12 | (g.2101.peg.4071 or g.2101.peg.3774) or (g.2101.peg.3774 or g.2101.peg.4071) | -
GND: Phosphogluconate Dehydrogenase | 6-Phospho-D-gluconate + Nicotinamide adenine dinucleotide phosphate → carbon dioxide + Nicotinamide adenine dinucleotide phosphate - reduced + D-ribulose 5-phosphate(2-) | cytosol | 1.1.1.351, 1.1.1.44 | 527025.3.peg.3872 or 527025.3.peg.5017 | -
RPE: Ribulose 5-Phosphate 3-Epimerase | D-ribulose 5-phosphate(2-) ⇌ D-xylulose 5-phosphate(2-) | cytosol | 5.1.3.1 | g.2101.peg.4366 or g.2101.peg.2506 | -
RPI: Ribose-5-Phosphate Isomerase | alpha-D-Ribose 5-phosphate ⇌ D-ribulose 5-phosphate(2-) | cytosol | 5.3.1.6 | 527025.3.peg.4314 or 527025.3.peg.550 | -
GND2: phosphogluconate dehydrogenase, NAD-dependent | 6-Phospho-D-gluconate + Nicotinamide adenine dinucleotide → carbon dioxide + Nicotinamide adenine dinucleotide - reduced + D-ribulose 5-phosphate(2-) | cytosol | - | g.2101.peg.3886 or g.2101.peg.4593 | -
GNOXy: beta-D-Glucose:NADP+ 1-oxoreductase | beta D-glucose + Nicotinamide adenine dinucleotide phosphate ⇌ Gluconolactone + proton + Nicotinamide adenine dinucleotide phosphate - reduced | cytosol | - | 527025.3.peg.31 or 527025.3.peg.5702 | -
PPM: Phosphopentomutase | alpha-D-Ribose 1-phosphate ⇌ alpha-D-Ribose 5-phosphate | cytosol | 5.4.2, 5.4.2.2, 5.4.2.7 | g.2101.peg.5044 or g.2101.peg.3487 | -
PRPPS: Phosphoribosylpyrophosphate Synthetase | ATP + alpha-D-Ribose 5-phosphate ⇌ AMP + proton + 5-Phospho-alpha-D-ribose 1-diphosphate | cytosol | 2.7.6.1 | g.2101.peg.780 | -
RBK: Ribokinase | ATP + D-ribose → ADP + proton + alpha-D-Ribose 5-phosphate | cytosol | 2.7.1.15 | g.2101.peg.1154 | -
RBK_D: D-Ribulokinase | ATP + D-ribulose → ADP + proton + D-ribulose 5-phosphate(2-) | cytosol | - | g.2101.peg.6418 | -